Histidine metabolism in Streptococcus agalactiae LMG 15081
Subsystem of AGORA2 Streptococcus agalactiae LMG 15081, a genome-scale metabolic model of Streptococcus agalactiae LMG 15081, version 2.01. It holds 13 reactions and 5 genes.

reaction | equation | compartment | EC | gene rule | PMID
ATP phosphoribosyltransferase | ATP + 5-Phospho-alpha-D-ribose 1-diphosphate -> Diphosphate + 1-(5-Phosphoribosyl)-ATP | cytosol | 2.4.2.17 | - | -
phosphoribosyl-ATP pyrophosphatase | H2O + 1-(5-Phosphoribosyl)-ATP -> H+ + Diphosphate + 1-(5-Phosphoribosyl)-AMP | cytosol | 3.6.1.31 | - | -
phosphoribosyl-AMP cyclohydrolase | H2O + 1-(5-Phosphoribosyl)-AMP -> 1-(5-Phosphoribosyl)-5-[(5-phosphoribosylamino)methylideneamino]imidazole-4-carboxamide | cytosol | 3.5.4.19 | - | -
1-(5-phosphoribosyl)-5-[(5-phosphoribosylamino)methylideneamino)imidazole-4-carboxamide isomerase | 1-(5-Phosphoribosyl)-5-[(5-phosphoribosylamino)methylideneamino]imidazole-4-carboxamide <-> 5-[(5-phospho-1-deoxyribulos-1-ylamino)methylideneamino]-1-(5-phosphoribosyl)imidazole-4-carboxamide | cytosol | 5.3.1.16 | - | -
Imidazole-glycerol-3-phosphate synthase | L-glutamine + 5-[(5-phospho-1-deoxyribulos-1-ylamino)methylideneamino]-1-(5-phosphoribosyl)imidazole-4-carboxamide -> 5-Amino-1-(5-Phospho-D-ribosyl)imidazole-4-carboxamide + D-erythro-1-(Imidazol-4-yl)glycerol 3-phosphate + L-glutamate + H+ | cytosol | 2.4.2.- | - | -
imidazoleglycerol-phosphate dehydratase | D-erythro-1-(Imidazol-4-yl)glycerol 3-phosphate -> H2O + 3-(Imidazol-4-yl)-2-oxopropyl phosphate | cytosol | 4.2.1.19 | - | -
Histidinol-phosphate aminotransferase (EC 2.6.1.9) | 2-Oxoglutarate + L-Histidinol phosphate <-> L-glutamate + 3-(Imidazol-4-yl)-2-oxopropyl phosphate | cytosol | 2.6.1.9 | - | -
formimidoylglutamase | N-Formimidoyl-L-glutamate + H2O + H+ -> Formamide + L-glutamate | cytosol | 3.5.3.8 | SAG0081_RS118640 | -
histidinol-phosphatase | H2O + L-Histidinol phosphate -> L-Histidinol + phosphate | cytosol | 3.1.3.15 | - | -
histidinol dehydrogenase | H2O + L-Histidinol + 2 NAD+ -> 3 H+ + L-histidine + 2 NADH | cytosol | 1.1.1.23 | - | -
Histidine Decarboxylase | H+ + L-histidine -> CO2 + Histamine | cytosol | 4.1.1.22, 4.1.1.28 | SAG0081_RS117925 or WP_000019267.1 | -
Imidazole Acetaldeyde Dehydrogenase | H2O + imidazole-4-acetaldehyde + NAD+ -> 2 H+ + imidazol-4-ylacetate + NADH | cytosol | 1.2.1.3 | WP_000323650.1 | -
N-Formyl-L-aspartate amidohydrolase | H2O + N-Formyl-L-aspartate <-> L-aspartate + Formate | cytosol | - | SAG0081_RS111975 | -